Reactions with no subsystem in Sphingomonas sanxanigenens DSM 19645 = NX02 (part 1 of 2)
Subsystem of KBase model GCF_000512205.2, a genome-scale metabolic model of Sphingomonas sanxanigenens DSM 19645 = NX02. It holds 224 reactions and 294 genes.

reaction | equation | compartment | EC | gene rule | PMID
FACOAL160(ISO) | ATP + CoA + fa6 → PPi + AMP + fa6coa | cytosol | 6.2.1.3 | NX02_RS16040 and NX02_RS06010 and NX02_RS25290 and NX02_RS27180 and NX02_RS18365 and NX02_RS19860 and NX02_RS14015 and NX02_RS04485 and NX02_RS01595 and NX02_RS16340 and NX02_RS18045 and NX02_RS23705 and NX02_RS26420 and NX02_RS02225 and NX02_RS12645 | -
isohexadecanoyl-1-acylglycerol-3-phosphate O-acyltransferase | fa6coa + 1-isohexadecanoyl-sn-glycerol 3-phosphate → CoA + H+ + 1,2-diisohexadecanoyl-sn-glycerol 3-phosphate | cytosol | 2.3.1.51 | NX02_RS09895 and NX02_RS13245 and NX02_RS06915 and NX02_RS22740 and NX02_RS06140 and NX02_RS05280 | -
isohexadecanoyl-phosphatidate cytidylyltransferase | CTP + 1,2-diisohexadecanoyl-sn-glycerol 3-phosphate ⇌ PPi + H+ + CDP-1,2-diisohexadecanoylglycerol | cytosol | 2.7.7.41 | NX02_RS06145 and NX02_RS13665 | -
isohexadecanoyl-CDPdiacylglycerol-serine O-phosphatidyltransferase | L-Serine + CDP-1,2-diisohexadecanoylglycerol → CMP + 2 H+ + Diisohexadecanoylphosphatidylserine | cytosol | 2.7.8.8 | NX02_RS13700 | -
isohexadecanoyl-phosphatidylserine decarboxylase | 2 H+ + Diisohexadecanoylphosphatidylserine ⇌ CO2 + Diisohexadecanoylphosphatidylethanolamine | cytosol | 4.1.1.65 | NX02_RS13705 | -
isohexadecanoyl-CDPdiacylglycerol:sn-glycerol-3-phosphate 3-phosphatidyltransferase | Glycerol-3-phosphate + CDP-1,2-diisohexadecanoylglycerol ⇌ CMP + Diisohexadecanoylphosphatidylglycerophosphate | cytosol | 2.7.8.5 | NX02_RS06135 and NX02_RS09900 | -
isohexadecanoyl-glycerol-3-phosphate O-acyltransferase | Glycerol-3-phosphate + fa6coa → CoA + 1-isohexadecanoyl-sn-glycerol 3-phosphate | cytosol | 2.3.1.15 | NX02_RS28590 and NX02_RS24595 | -
14-methyl-pentadecanoyl-ACP:[acyl-carrier-protein] transferase | CoA + 2 H+ + 14-methyl-pentadecanoyl-ACP ⇌ fa6coa + ACP | cytosol | 2.3.1.0 | NX02_RS15935 and NX02_RS11015 | -
[Acyl-carrier-protein] acetyltransferase | CoA + Myristoyl-ACP ⇌ Myristoyl-CoA + ACP | cytosol | - | NX02_RS15935 and NX02_RS11015 | -
myristoyl-glycerol-3-phosphate O-acyltransferase | Glycerol-3-phosphate + Myristoyl-CoA → CoA + 1-tetradecanoyl-sn-glycerol 3-phosphate | cytosol | 2.3.1.15 | NX02_RS28590 and NX02_RS24595 | -
myristoyl-1-acylglycerol-3-phosphate O-acyltransferase | H+ + Myristoyl-CoA + 1-tetradecanoyl-sn-glycerol 3-phosphate → CoA + 1,2-ditetradecanoyl-sn-glycerol 3-phosphate | cytosol | 2.3.1.51 | NX02_RS09895 and NX02_RS13245 and NX02_RS06915 and NX02_RS22740 and NX02_RS06140 and NX02_RS05280 | -
stearyl-ACP:[acyl-carrier-protein] transferase | CoA + H+ + Octodecanoyl-ACP ⇌ strcoa + ACP | cytosol | 2.3.1.3 | NX02_RS15935 and NX02_RS11015 | -
stearoyl-1-acylglycerol-3-phosphate O-acyltransferase | H+ + strcoa + 1-octadecanoyl-sn-glycerol 3-phosphate → CoA + 1,2-dioctadecanoyl-sn-glycerol 3-phosphate | cytosol | 2.3.1.51 | NX02_RS09895 and NX02_RS13245 and NX02_RS06915 and NX02_RS22740 and NX02_RS06140 and NX02_RS05280 | -
13-methyl-tetra-decanoyl-ACP:[acyl-carrier-protein] transferase | CoA + 2 H+ + 13-methyl-tetra-decanoyl-ACP ⇌ fa3coa + ACP | cytosol | 2.3.1.0 | NX02_RS15935 and NX02_RS11015 | -
isopentadecanoyl-glycerol-3-phosphate O-acyltransferase | Glycerol-3-phosphate + fa3coa → CoA + 1-isopentadecanoyl-sn-glycerol 3-phosphate | cytosol | 2.3.1.15 | NX02_RS24595 and NX02_RS28590 | -
isopentadecanoyl-1-acylglycerol-3-phosphate O-acyltransferase | fa3coa + 1-isopentadecanoyl-sn-glycerol 3-phosphate → CoA + H+ + 1,2-diisopentadecanoyl-sn-glycerol 3-phosphate | cytosol | 2.3.1.51 | NX02_RS09895 and NX02_RS13245 and NX02_RS06915 and NX02_RS22740 and NX02_RS06140 and NX02_RS05280 | -
isopentadecanoyl-phosphatidate cytidylyltransferase | CTP + 1,2-diisopentadecanoyl-sn-glycerol 3-phosphate ⇌ PPi + H+ + CDP-1,2-diisopentadecanoylglycerol | cytosol | 2.7.7.41 | NX02_RS06145 and NX02_RS13665 | -
isopentadecanoyl-CDPdiacylglycerol:sn-glycerol-3-phosphate 3-phosphatidyltransferase | Glycerol-3-phosphate + CDP-1,2-diisopentadecanoylglycerol ⇌ CMP + Diisopentadecanoylphosphatidylglycerophosphate | cytosol | 2.7.8.5 | NX02_RS06135 and NX02_RS09900 | -
isopentadecanoyl-CDPdiacylglycerol-serine O-phosphatidyltransferase | L-Serine + CDP-1,2-diisopentadecanoylglycerol → CMP + 2 H+ + Diisopentadecanoylphosphatidylserine | cytosol | 2.7.8.8 | NX02_RS13700 | -
isopentadecanoyl-phosphatidylserine decarboxylase | 2 H+ + Diisopentadecanoylphosphatidylserine ⇌ CO2 + Diisopentadecanoylphosphatidylethanolamine | cytosol | 4.1.1.65 | NX02_RS13705 | -
2-methylbutanoyl-CoA:[acyl-carrier-protein] transferase | 2-Methylbutyryl-CoA + ACP ⇌ CoA + H+ + 2-methylbutyryl-ACP | cytosol | 2.3.1.0 | NX02_RS15935 and NX02_RS11015 | -
4-methyl-3-oxo-hexanoyl-ACP:malonyl-[acyl-carrier-protein] C-acyltransferase (decarboxylating) | Malonyl-acyl-carrierprotein- + 2-methylbutyryl-ACP → CO2 + ACP + 4-methyl-3-oxo-hexanoyl-ACP | cytosol | 2.3.1.0 | NX02_RS11000 and NX02_RS24600 | -
2-methylpropionyl-CoA:[acyl-carrier-protein] transferase | Isobutyryl-CoA + ACP ⇌ CoA + H+ + isobutyryl-ACP | cytosol | 2.3.1.0 | NX02_RS15935 and NX02_RS11015 | -
2-methylpropionyl-ACP:malonyl-[acyl-carrier-protein] C-acyltransferase (decarboxylating) | Malonyl-acyl-carrierprotein- + isobutyryl-ACP → CO2 + ACP + 4-methyl-3-oxo-pentanoyl-ACP | cytosol | 2.3.1.0 | NX02_RS11000 and NX02_RS24600 | -
14-methyl-hexa-decanoyl-ACP:[acyl-carrier-protein] transferase | CoA + 2 H+ + 14-methyl-hexa-decanoyl-ACP ⇌ fa12coa + ACP | cytosol | 2.3.1.0 | NX02_RS15935 and NX02_RS11015 | -
anteisoheptadecanoyl-1-acylglycerol-3-phosphate O-acyltransferase | fa12coa + 1-anteisoheptadecanoyl-sn-glycerol 3-phosphate → CoA + H+ + 1,2-dianteisoheptadecanoyl-sn-glycerol 3-phosphate | cytosol | 2.3.1.51 | NX02_RS09895 and NX02_RS13245 and NX02_RS06915 and NX02_RS22740 and NX02_RS06140 and NX02_RS05280 | -
anteisoheptadecanoyl-phosphatidate cytidylyltransferase | CTP + 1,2-dianteisoheptadecanoyl-sn-glycerol 3-phosphate ⇌ PPi + H+ + CDP-1,2-dianteisoheptadecanoylglycerol | cytosol | 2.7.7.41 | NX02_RS06145 and NX02_RS13665 | -
anteisoheptadecanoyl-CDPdiacylglycerol-serine O-phosphatidyltransferase | L-Serine + CDP-1,2-dianteisoheptadecanoylglycerol → CMP + 2 H+ + Dianteisoheptadecanoylphosphatidylserine | cytosol | 2.7.8.8 | NX02_RS13700 | -
anteisoheptadecanoyl-phosphatidylserine decarboxylase | 2 H+ + Dianteisoheptadecanoylphosphatidylserine ⇌ CO2 + Dianteisoheptadecanoylphosphatidylethanolamine | cytosol | 4.1.1.65 | NX02_RS13705 | -
GramNegativeBiomass auto biomass | 35.5403 H2O + 40.1102 ATP + 0.00309647 NAD + 0.00309647 NADP + 0.00309647 CoA + 0.00309647 FAD + 0.00309647 Pyridoxal phosphate + 0.00309647 S-Adenosyl-L-methionine + 0.219088 L-Glutamate + 0.00309647 Heme + 0.00309647 Mn2+ + 0.50987 Glycine + 0.00309647 Zn2+ + 0.427934 L-Alanine + 0.135407 GTP + 0.285438 L-Lysine + 0.200831 L-Aspartate + 0.00309647 GSH + 0.00309647 Sulfate + 0.246697 L-Arginine + 0.0841036 CTP + 0.219088 L-Glutamine + 0.179456 L-Serine + 0.00309647 TPP + 0.00309647 Cu2+ + 0.127801 L-Methionine + 0.0908319 UTP + 0.00309647 Ca2+ + 0.0472019 L-Tryptophan + 0.154519 L-Phenylalanine + 0.120677 L-Tyrosine + 0.0761465 L-Cysteine + 0.00309647 Tetrahydrofolate + 0.00309647 Cl- + 0.375389 L-Leucine + 0.0106679 dATP + 0.00309647 Putrescine + 0.0792636 L-Histidine + 0.184355 L-Proline + 0.200831 L-Asparagine + 0.00309647 Co2+ + 0.352233 L-Valine + 0.211073 L-Threonine + 0.00309647 Calomide + 0.00309647 10-Formyltetrahydrofolate + 0.00309647 K+ + 0.00309647 Riboflavin + 0.0213679 dGTP + 0.00309647 Mg + 0.00309647 Spermidine + 0.241799 L-Isoleucine + 0.00309647 5-Methyltetrahydrofolate + 0.0213679 dCTP + 0.0106679 TTP + 0.00309647 Siroheme + 0.0250106 Bactoprenyl diphosphate + 0.00309647 Fe2+ + 0.00309647 fe3 + 0.00309647 ACP + 0.00309647 2-Demethylmenaquinone 8 + 0.0250106 core oligosaccharide lipid A + 0.00309647 Menaquinone 8 + 0.010648 phosphatidylethanolamine dioctadecanoyl + 0.010648 Phosphatidylglycerol dioctadecanoyl + 0.00309647 Ubiquinone-8 + 0.0250106 Peptidoglycan polymer (n subunits) + 0.010648 Diisoheptadecanoylphosphatidylethanolamine + 0.010648 Dianteisoheptadecanoylphosphatidylethanolamine + 0.010648 Diisoheptadecanoylphosphatidylglycerol + 0.010648 Dianteisoheptadecanoylphosphatidylglycerol + 0.010648 Stearoylcardiolipin (B. subtilis) + 0.010648 Isoheptadecanoylcardiolipin (B. subtilis) + 0.010648 Anteisoheptadecanoylcardiolipin (B. subtilis) + Protein biosynthesis + DNA replication + RNA transcription → 40 ADP + 39.9969 Phosphate + 0.48459 PPi + 40 H+ + 0.00309647 Dimethylbenzimidazole + 0.00309647 Cobinamide + Biomass + 0.00309647 apo-ACP + 0.0250106 Peptidoglycan polymer (n-1 subunits) | cytosol | - | - | -
Peptidoglycan subunit synthesis | Undecaprenyl-diphospho-N-acetylmuramoyl--N-acetylglucosamine-L-ala-D-glu-meso-2-6-diaminopimeloyl-D-ala-D-ala + Peptidoglycan polymer (n-1 subunits) ⇌ Bactoprenyl diphosphate + Peptidoglycan polymer (n subunits) | cytosol | - | NX02_RS26325 and NX02_RS21495 and NX02_RS05275 | -
anteisoheptadecanoyl-CDPdiacylglycerol:sn-glycerol-3-phosphate 3-phosphatidyltransferase | Glycerol-3-phosphate + CDP-1,2-dianteisoheptadecanoylglycerol ⇌ CMP + Dianteisoheptadecanoylphosphatidylglycerophosphate | cytosol | 2.7.8.5 | NX02_RS06135 and NX02_RS09900 | -
anteisoheptadecanoyl-Phosphatidylglycerophosphate phosphohydrolase | H2O + Dianteisoheptadecanoylphosphatidylglycerophosphate → Phosphate + H+ + Dianteisoheptadecanoylphosphatidylglycerol | cytosol | 3.1.3.27 | - | -
anteisoheptadecanoyl-cardiolipin synthase | 2 Dianteisoheptadecanoylphosphatidylglycerol ⇌ Glycerol + Anteisoheptadecanoylcardiolipin (B. subtilis) | cytosol | - | NX02_RS25480 and NX02_RS00095 and NX02_RS29050 and NX02_RS15770 | -
stearoyl-cardiolipin synthase | 2 Phosphatidylglycerol dioctadecanoyl ⇌ Glycerol + Stearoylcardiolipin (B. subtilis) | cytosol | - | NX02_RS25480 and NX02_RS00095 and NX02_RS29050 and NX02_RS15770 | -
isoheptadecanoyl-cardiolipin synthase | 2 Diisoheptadecanoylphosphatidylglycerol ⇌ Glycerol + Isoheptadecanoylcardiolipin (B. subtilis) | cytosol | - | NX02_RS25480 and NX02_RS00095 and NX02_RS29050 and NX02_RS15770 | -
myristoyl-cardiolipin synthase | 2 Phosphatidylglycerol ditetradecanoyl ⇌ Glycerol + Myristoylcardiolipin (B. subtilis) | cytosol | - | NX02_RS25480 and NX02_RS00095 and NX02_RS29050 and NX02_RS15770 | -
isohexadecanoyl-cardiolipin synthase | 2 Diisohexadecanoylphosphatidylglycerol ⇌ Glycerol + Isohexadecanoylcardiolipin (B. subtilis) | cytosol | - | NX02_RS25480 and NX02_RS00095 and NX02_RS29050 and NX02_RS15770 | -
isopentadecanoyl-cardiolipin synthase | 2 Diisopentadecanoylphosphatidylglycerol ⇌ Glycerol + Isopentadecanoylcardiolipin (B. subtilis) | cytosol | - | NX02_RS25480 and NX02_RS00095 and NX02_RS29050 and NX02_RS15770 | -
palmitoyl-cardiolipin synthase | 2 Phosphatidylglycerol dihexadecanoyl ⇌ Glycerol + Palmitoylcardiolipin (B. subtilis) | cytosol | - | NX02_RS25480 and NX02_RS00095 and NX02_RS29050 and NX02_RS15770 | -
isotetradecanoyl-cardiolipin synthase | 2 Diisotetradecanoylphosphatidylglycerol ⇌ Glycerol + Isotetradecanoylcardiolipin (B. subtilis) | cytosol | - | NX02_RS25480 and NX02_RS00095 and NX02_RS29050 and NX02_RS15770 | -
anteisopentadecanoyl-cardiolipin synthase | 2 Dianteisopentadecanoylphosphatidylglycerol ⇌ Glycerol + Anteisopentadecanoylcardiolipin (B. subtilis) | cytosol | - | NX02_RS25480 and NX02_RS00095 and NX02_RS29050 and NX02_RS15770 | -
anteisoheptadecanoyl-glycerol-3-phosphate O-acyltransferase | Glycerol-3-phosphate + fa12coa → CoA + 1-anteisoheptadecanoyl-sn-glycerol 3-phosphate | cytosol | 2.3.1.15 | NX02_RS24595 and NX02_RS28590 | -
12-methyl-tetra-decanoyl-ACP:[acyl-carrier-protein] transferase | CoA + 2 H+ + 12-methyl-tetra-decanoyl-ACP ⇌ fa4coa + ACP | cytosol | 2.3.1.0 | NX02_RS15935 and NX02_RS11015 | -
anteisopentadecanoyl-glycerol-3-phosphate O-acyltransferase | Glycerol-3-phosphate + fa4coa → CoA + 1-anteisopentadecanoyl-sn-glycerol 3-phosphate | cytosol | 2.3.1.15 | NX02_RS24595 and NX02_RS28590 | -
anteisopentadecanoyl-1-acylglycerol-3-phosphate O-acyltransferase | fa4coa + 1-anteisopentadecanoyl-sn-glycerol 3-phosphate → CoA + H+ + 1,2-dianteisopentadecanoyl-sn-glycerol 3-phosphate | cytosol | 2.3.1.51 | NX02_RS09895 and NX02_RS13245 and NX02_RS06915 and NX02_RS22740 and NX02_RS06140 and NX02_RS05280 | -
anteisopentadecanoyl-phosphatidate cytidylyltransferase | CTP + 1,2-dianteisopentadecanoyl-sn-glycerol 3-phosphate ⇌ PPi + H+ + CDP-1,2-dianteisopentadecanoylglycerol | cytosol | 2.7.7.41 | NX02_RS06145 and NX02_RS13665 | -
anteisopentadecanoyl-CDPdiacylglycerol-serine O-phosphatidyltransferase | L-Serine + CDP-1,2-dianteisopentadecanoylglycerol → CMP + 2 H+ + Dianteisopentadecanoylphosphatidylserine | cytosol | 2.7.8.8 | NX02_RS13700 | -
anteisopentadecanoyl-phosphatidylserine decarboxylase | 2 H+ + Dianteisopentadecanoylphosphatidylserine ⇌ CO2 + Dianteisopentadecanoylphosphatidylethanolamine | cytosol | 4.1.1.65 | NX02_RS13705 | -
anteisopentadecanoyl-CDPdiacylglycerol:sn-glycerol-3-phosphate 3-phosphatidyltransferase | Glycerol-3-phosphate + CDP-1,2-dianteisopentadecanoylglycerol ⇌ CMP + Dianteisopentadecanoylphosphatidylglycerophosphate | cytosol | 2.7.8.5 | NX02_RS06135 and NX02_RS09900 | -
12-methyl-tridecanoyl-ACP:[acyl-carrier-protein] transferase | CoA + 2 H+ + 12-methyl-tridecanoyl-ACP ⇌ fa1coa + ACP | cytosol | 2.3.1.0 | NX02_RS15935 and NX02_RS11015 | -
isotetradecanoyl-1-acylglycerol-3-phosphate O-acyltransferase | fa1coa + 1-isotetradecanoyl-sn-glycerol 3-phosphate → CoA + H+ + 1,2-diisotetradecanoyl-sn-glycerol 3-phosphate | cytosol | 2.3.1.51 | NX02_RS09895 and NX02_RS13245 and NX02_RS06915 and NX02_RS22740 and NX02_RS06140 and NX02_RS05280 | -
isotetradecanoyl-phosphatidate cytidylyltransferase | CTP + 1,2-diisotetradecanoyl-sn-glycerol 3-phosphate ⇌ PPi + H+ + CDP-1,2-diisotetradecanoylglycerol | cytosol | 2.7.7.41 | NX02_RS06145 and NX02_RS13665 | -
isotetradecanoyl-CDPdiacylglycerol-serine O-phosphatidyltransferase | L-Serine + CDP-1,2-diisotetradecanoylglycerol → CMP + 2 H+ + Diisotetradecanoylphosphatidylserine | cytosol | 2.7.8.8 | NX02_RS13700 | -
isotetradecanoyl-phosphatidylserine decarboxylase | 2 H+ + Diisotetradecanoylphosphatidylserine ⇌ CO2 + Diisotetradecanoylphosphatidylethanolamine | cytosol | 4.1.1.65 | NX02_RS13705 | -
isotetradecanoyl-CDPdiacylglycerol:sn-glycerol-3-phosphate 3-phosphatidyltransferase | Glycerol-3-phosphate + CDP-1,2-diisotetradecanoylglycerol ⇌ CMP + Diisotetradecanoylphosphatidylglycerophosphate | cytosol | 2.7.8.5 | NX02_RS06135 and NX02_RS09900 | -
isotetradecanoyl-glycerol-3-phosphate O-acyltransferase | Glycerol-3-phosphate + fa1coa → CoA + 1-isotetradecanoyl-sn-glycerol 3-phosphate | cytosol | 2.3.1.15 | NX02_RS24595 and NX02_RS28590 | -
15-methyl-hexa-decanoyl-ACP:[acyl-carrier-protein] transferase | CoA + 2 H+ + 15-methyl-hexa-decanoyl-ACP ⇌ fa11coa + ACP | cytosol | 2.3.1.0 | NX02_RS15935 and NX02_RS11015 | -
isoheptadecanoyl-glycerol-3-phosphate O-acyltransferase | Glycerol-3-phosphate + fa11coa → CoA + 1-isoheptadecanoyl-sn-glycerol 3-phosphate | cytosol | 2.3.1.15 | NX02_RS28590 and NX02_RS24595 | -
isoheptadecanoyl-1-acylglycerol-3-phosphate O-acyltransferase | fa11coa + 1-isoheptadecanoyl-sn-glycerol 3-phosphate → CoA + H+ + 1,2-diisoheptadecanoyl-sn-glycerol 3-phosphate | cytosol | 2.3.1.51 | NX02_RS09895 and NX02_RS13245 and NX02_RS06915 and NX02_RS22740 and NX02_RS06140 and NX02_RS05280 | -
isoheptadecanoyl-phosphatidate cytidylyltransferase | CTP + 1,2-diisoheptadecanoyl-sn-glycerol 3-phosphate ⇌ PPi + H+ + CDP-1,2-diisoheptadecanoylglycerol | cytosol | 2.7.7.41 | NX02_RS06145 and NX02_RS13665 | -
isoheptadecanoyl-CDPdiacylglycerol-serine O-phosphatidyltransferase | L-Serine + CDP-1,2-diisoheptadecanoylglycerol → CMP + 2 H+ + Diisoheptadecanoylphosphatidylserine | cytosol | 2.7.8.8 | NX02_RS13700 | -
isoheptadecanoyl-phosphatidylserine decarboxylase | 2 H+ + Diisoheptadecanoylphosphatidylserine ⇌ CO2 + Diisoheptadecanoylphosphatidylethanolamine | cytosol | 4.1.1.65 | NX02_RS13705 | -
isoheptadecanoyl-CDPdiacylglycerol:sn-glycerol-3-phosphate 3-phosphatidyltransferase | Glycerol-3-phosphate + CDP-1,2-diisoheptadecanoylglycerol ⇌ CMP + Diisoheptadecanoylphosphatidylglycerophosphate | cytosol | 2.7.8.5 | NX02_RS06135 and NX02_RS09900 | -
isoheptadecanoyl-Phosphatidylglycerophosphate phosphohydrolase | H2O + Diisoheptadecanoylphosphatidylglycerophosphate → Phosphate + H+ + Diisoheptadecanoylphosphatidylglycerol | cytosol | 3.1.3.27 | - | -
3-methylbutanoyl-CoA:[acyl-carrier-protein] transferase | Isovaleryl-CoA + ACP ⇌ CoA + H+ + isovaleryl-ACP | cytosol | 2.3.1.0 | NX02_RS15935 and NX02_RS11015 | -
3-methylbutanoyl-ACP:malonyl-[acyl-carrier-protein] C-acyltransferase (decarboxylating) | Malonyl-acyl-carrierprotein- + isovaleryl-ACP → CO2 + ACP + 5-methyl-3-oxo-hexanoyl-ACP | cytosol | 2.3.1.0 | NX02_RS11000 and NX02_RS24600 | -
[Acyl-carrier-protein] acetyltransferase | Lauroyl-CoA + ACP → CoA + Dodecanoyl-ACP | cytosol | - | - | -
5-methyl-3-oxo-hexanoyl-ACP:NADP+ oxidoreductase | NADPH + H+ + 5-methyl-3-oxo-hexanoyl-ACP ⇌ NADP + 5-methyl-3-hydroxy-hexanoyl-ACP | cytosol | 1.1.1.0 | NX02_RS14035 and NX02_RS17820 and NX02_RS12105 and NX02_RS05920 and NX02_RS01510 and NX02_RS14120 and NX02_RS12145 and NX02_RS04810 and NX02_RS10380 and NX02_RS12110 and NX02_RS27380 and NX02_RS17815 and NX02_RS18395 and NX02_RS13145 and NX02_RS04350 and NX02_RS09985 and NX02_RS07435 and NX02_RS07035 and NX02_RS06005 and NX02_RS22110 and NX02_RS11010 and NX02_RS16580 and NX02_RS21865 and NX02_RS15315 and NX02_RS17310 and NX02_RS01115 and NX02_RS03140 and NX02_RS01055 and NX02_RS05905 and NX02_RS08320 and NX02_RS21715 and NX02_RS07395 and NX02_RS03220 | -
5-methyl-3-hydroxy-hexanoyl-ACP hydro-lyase | 5-methyl-3-hydroxy-hexanoyl-ACP → H2O + 5-methyl-trans-hex-2-enoyl-ACP | cytosol | 4.2.1.0 | - | -
5-methyl-trans-hex-2-enoyl-ACP:NADP+ oxidoreductase (A-specific) | NADPH + H+ + 5-methyl-trans-hex-2-enoyl-ACP → NADP + 5-methyl-hexanoyl-ACP | cytosol | 1.3.1.0 | NX02_RS02885 and NX02_RS03690 and NX02_RS25640 and NX02_RS11685 and NX02_RS25660 | -
5-methyl-hexanoyl-ACP:malonyl-[acyl-carrier-protein] C-acyltransferase (decarboxylating) | Malonyl-acyl-carrierprotein- + 5-methyl-hexanoyl-ACP → CO2 + ACP + 7-methyl-3-oxo-octanoyl-ACP | cytosol | 2.3.1.0 | NX02_RS11000 and NX02_RS24600 | -
7-methyl-3-oxo-octanoyl-ACP:NADP+ oxidoreductase | NADPH + H+ + 7-methyl-3-oxo-octanoyl-ACP ⇌ NADP + 7-methyl-3-hydroxy-octanoyl-ACP | cytosol | 1.1.1.0 | NX02_RS14035 and NX02_RS17820 and NX02_RS12105 and NX02_RS05920 and NX02_RS01510 and NX02_RS14120 and NX02_RS12145 and NX02_RS04810 and NX02_RS12110 and NX02_RS10380 and NX02_RS27380 and NX02_RS17815 and NX02_RS18395 and NX02_RS13145 and NX02_RS04350 and NX02_RS09985 and NX02_RS07435 and NX02_RS07035 and NX02_RS06005 and NX02_RS22110 and NX02_RS11010 and NX02_RS16580 and NX02_RS21865 and NX02_RS15315 and NX02_RS17310 and NX02_RS01115 and NX02_RS03140 and NX02_RS01055 and NX02_RS08320 and NX02_RS05905 and NX02_RS21715 and NX02_RS07395 and NX02_RS03220 | -
7-methyl-3-hydroxy-octanoyl-ACP hydro-lyase | 7-methyl-3-hydroxy-octanoyl-ACP → H2O + 7-methyl-trans-oct-2-enoyl-ACP | cytosol | 4.2.1.0 | - | -
7-methyl-trans-oct-2-enoyl-ACP:NAD+ oxidoreductase (A-specific) | NADH + H+ + 7-methyl-trans-oct-2-enoyl-ACP → NAD + 7-methyl-octanoyl-ACP | cytosol | 1.3.1.0 | NX02_RS02540 and NX02_RS02140 and NX02_RS07410 and NX02_RS20035 and NX02_RS26435 and NX02_RS09055 | -
7-methyl-octanoyl-ACP:malonyl-[acyl-carrier-protein] C-acyltransferase (decarboxylating) | Malonyl-acyl-carrierprotein- + 7-methyl-octanoyl-ACP → CO2 + ACP + 9-methyl-3-oxo-decanoyl-ACP | cytosol | 2.3.1.0 | NX02_RS11000 and NX02_RS24600 | -
9-methyl-3-oxo-decanoyl-ACP:NADP+ oxidoreductase | NADPH + H+ + 9-methyl-3-oxo-decanoyl-ACP ⇌ NADP + 9-methyl-3-hydroxy-decanoyl-ACP | cytosol | 1.1.1.0 | NX02_RS14035 and NX02_RS17820 and NX02_RS12105 and NX02_RS05920 and NX02_RS01510 and NX02_RS14120 and NX02_RS12145 and NX02_RS12110 and NX02_RS10380 and NX02_RS04810 and NX02_RS27380 and NX02_RS17815 and NX02_RS18395 and NX02_RS13145 and NX02_RS04350 and NX02_RS09985 and NX02_RS07435 and NX02_RS06005 and NX02_RS07035 and NX02_RS22110 and NX02_RS11010 and NX02_RS16580 and NX02_RS21865 and NX02_RS15315 and NX02_RS17310 and NX02_RS01115 and NX02_RS03140 and NX02_RS08320 and NX02_RS05905 and NX02_RS01055 and NX02_RS21715 and NX02_RS07395 and NX02_RS03220 | -
9-methyl-3-hydroxy-decanoyl-ACP hydro-lyase | 9-methyl-3-hydroxy-decanoyl-ACP → H2O + 9-methyl-trans-dec-2-enoyl-ACP | cytosol | 4.2.1.0 | - | -
9-methyl-trans-dec-2-enoyl-ACP:NAD+ oxidoreductase (A-specific) | NADH + H+ + 9-methyl-trans-dec-2-enoyl-ACP → NAD + 9-methyl-decanoyl-ACP | cytosol | 1.3.1.0 | NX02_RS02540 and NX02_RS02140 and NX02_RS07410 and NX02_RS20035 and NX02_RS26435 and NX02_RS09055 | -
9-methyl-decanoyl-ACP:malonyl-[acyl-carrier-protein] C-acyltransferase (decarboxylating) | Malonyl-acyl-carrierprotein- + 9-methyl-decanoyl-ACP → CO2 + ACP + 11-methyl-3-oxo-dodecanoyl-ACP | cytosol | 2.3.1.0 | NX02_RS11000 and NX02_RS24600 | -
11-methyl-3-oxo-dodecanoyl-ACP:NADP+ oxidoreductase | NADPH + H+ + 11-methyl-3-oxo-dodecanoyl-ACP ⇌ NADP + 11-methyl-3-hydroxy-dodecanoyl-ACP | cytosol | 1.1.1.0 | NX02_RS14035 and NX02_RS17820 and NX02_RS12105 and NX02_RS05920 and NX02_RS01510 and NX02_RS14120 and NX02_RS12145 and NX02_RS12110 and NX02_RS04810 and NX02_RS10380 and NX02_RS27380 and NX02_RS17815 and NX02_RS18395 and NX02_RS13145 and NX02_RS04350 and NX02_RS09985 and NX02_RS07435 and NX02_RS06005 and NX02_RS07035 and NX02_RS22110 and NX02_RS11010 and NX02_RS16580 and NX02_RS21865 and NX02_RS15315 and NX02_RS17310 and NX02_RS01115 and NX02_RS03140 and NX02_RS08320 and NX02_RS01055 and NX02_RS05905 and NX02_RS21715 and NX02_RS07395 and NX02_RS03220 | -
11-methyl-3-hydroxy-dodecanoyl-ACP hydro-lyase | 11-methyl-3-hydroxy-dodecanoyl-ACP → H2O + 11-methyl-trans-dodec-2-enoyl-ACP | cytosol | 4.2.1.0 | - | -
11-methyl-trans-dodec-2-enoyl-ACP:NAD+ oxidoreductase (A-specific) | NADH + H+ + 11-methyl-trans-dodec-2-enoyl-ACP → NAD + 11-methyl-dodecanoyl-ACP | cytosol | 1.3.1.0 | NX02_RS02540 and NX02_RS02140 and NX02_RS07410 and NX02_RS20035 and NX02_RS26435 and NX02_RS09055 | -
11-methyl-dodecanoyl-ACP:malonyl-[acyl-carrier-protein] C-acyltransferase (decarboxylating) | Malonyl-acyl-carrierprotein- + 11-methyl-dodecanoyl-ACP → CO2 + ACP + 13-methyl-3-oxo-tetra-decanoyl-ACP | cytosol | 2.3.1.0 | NX02_RS11000 and NX02_RS24600 | -
13-methyl-3-oxo-tetra-decanoyl-ACP:NADP+ oxidoreductase | NADPH + H+ + 13-methyl-3-oxo-tetra-decanoyl-ACP ⇌ NADP + 13-methyl-3-hydroxy-tetra-decanoyl-ACP | cytosol | 1.1.1.0 | NX02_RS14035 and NX02_RS17820 and NX02_RS12105 and NX02_RS05920 and NX02_RS01510 and NX02_RS14120 and NX02_RS12145 and NX02_RS04810 and NX02_RS12110 and NX02_RS10380 and NX02_RS27380 and NX02_RS17815 and NX02_RS18395 and NX02_RS13145 and NX02_RS04350 and NX02_RS09985 and NX02_RS07435 and NX02_RS07035 and NX02_RS06005 and NX02_RS22110 and NX02_RS11010 and NX02_RS16580 and NX02_RS21865 and NX02_RS15315 and NX02_RS17310 and NX02_RS01115 and NX02_RS03140 and NX02_RS08320 and NX02_RS01055 and NX02_RS05905 and NX02_RS21715 and NX02_RS07395 and NX02_RS03220 | -
13-methyl-3-hydroxy-tetra-decanoyl-ACP hydro-lyase | 13-methyl-3-hydroxy-tetra-decanoyl-ACP → H2O + 13-methyl-trans-tetra-dec-2-enoyl-ACP | cytosol | 4.2.1.0 | - | -
13-methyl-trans-tetra-dec-2-enoyl-ACP:NAD+ oxidoreductase (A-specific) | NADH + H+ + 13-methyl-trans-tetra-dec-2-enoyl-ACP → NAD + 13-methyl-tetra-decanoyl-ACP | cytosol | 1.3.1.0 | NX02_RS02540 and NX02_RS02140 and NX02_RS07410 and NX02_RS20035 and NX02_RS26435 and NX02_RS09055 | -
13-methyl-tetra-decanoyl-ACP:malonyl-[acyl-carrier-protein] C-acyltransferase (decarboxylating) | Malonyl-acyl-carrierprotein- + 13-methyl-tetra-decanoyl-ACP → CO2 + ACP + 15-methyl-3-oxo-hexa-decanoyl-ACP | cytosol | 2.3.1.0 | NX02_RS11000 and NX02_RS24600 | -
15-methyl-3-oxo-hexa-decanoyl-ACP:NADP+ oxidoreductase | NADPH + H+ + 15-methyl-3-oxo-hexa-decanoyl-ACP ⇌ NADP + 15-methyl-3-hydroxy-hexa-decanoyl-ACP | cytosol | 1.1.1.0 | NX02_RS14035 and NX02_RS17820 and NX02_RS12105 and NX02_RS05920 and NX02_RS01510 and NX02_RS14120 and NX02_RS12145 and NX02_RS04810 and NX02_RS10380 and NX02_RS12110 and NX02_RS27380 and NX02_RS17815 and NX02_RS18395 and NX02_RS13145 and NX02_RS04350 and NX02_RS09985 and NX02_RS07435 and NX02_RS06005 and NX02_RS07035 and NX02_RS22110 and NX02_RS11010 and NX02_RS16580 and NX02_RS21865 and NX02_RS15315 and NX02_RS17310 and NX02_RS01115 and NX02_RS03140 and NX02_RS01055 and NX02_RS05905 and NX02_RS08320 and NX02_RS21715 and NX02_RS07395 and NX02_RS03220 | -
15-methyl-3-hydroxy-hexa-decanoyl-ACP hydro-lyase | 15-methyl-3-hydroxy-hexa-decanoyl-ACP → H2O + 15-methyl-trans-hexa-dec-2-enoyl-ACP | cytosol | 4.2.1.0 | - | -
15-methyl-trans-hexa-dec-2-enoyl-ACP:NADP+ oxidoreductase (A-specific) | NADPH + H+ + 15-methyl-trans-hexa-dec-2-enoyl-ACP → NADP + 15-methyl-hexa-decanoyl-ACP | cytosol | 1.3.1.0 | NX02_RS02885 and NX02_RS03690 and NX02_RS25640 and NX02_RS11685 and NX02_RS25660 | -
15-methyl-trans-hexa-dec-2-enoyl-ACP:NAD+ oxidoreductase (A-specific) | NADH + H+ + 15-methyl-trans-hexa-dec-2-enoyl-ACP → NAD + 15-methyl-hexa-decanoyl-ACP | cytosol | 1.3.1.0 | NX02_RS02540 and NX02_RS02140 and NX02_RS07410 and NX02_RS20035 and NX02_RS26435 and NX02_RS09055 | -
13-methyl-trans-tetra-dec-2-enoyl-ACP:NADP+ oxidoreductase (A-specific) | NADPH + H+ + 13-methyl-trans-tetra-dec-2-enoyl-ACP → NADP + 13-methyl-tetra-decanoyl-ACP | cytosol | 1.3.1.0 | NX02_RS02885 and NX02_RS03690 and NX02_RS25640 and NX02_RS11685 and NX02_RS25660 | -
11-methyl-trans-dodec-2-enoyl-ACP:NADP+ oxidoreductase (A-specific) | NADPH + H+ + 11-methyl-trans-dodec-2-enoyl-ACP → NADP + 11-methyl-dodecanoyl-ACP | cytosol | 1.3.1.0 | NX02_RS02885 and NX02_RS03690 and NX02_RS25640 and NX02_RS11685 and NX02_RS25660 | -
9-methyl-trans-dec-2-enoyl-ACP:NADP+ oxidoreductase (A-specific) | NADPH + H+ + 9-methyl-trans-dec-2-enoyl-ACP → NADP + 9-methyl-decanoyl-ACP | cytosol | 1.3.1.0 | NX02_RS02885 and NX02_RS03690 and NX02_RS11685 and NX02_RS25640 and NX02_RS25660 | -
7-methyl-trans-oct-2-enoyl-ACP:NADP+ oxidoreductase (A-specific) | NADPH + H+ + 7-methyl-trans-oct-2-enoyl-ACP → NADP + 7-methyl-octanoyl-ACP | cytosol | 1.3.1.0 | NX02_RS02885 and NX02_RS03690 and NX02_RS25640 and NX02_RS11685 and NX02_RS25660 | -
5-methyl-trans-hex-2-enoyl-ACP:NAD+ oxidoreductase (A-specific) | NADH + H+ + 5-methyl-trans-hex-2-enoyl-ACP → NAD + 5-methyl-hexanoyl-ACP | cytosol | 1.3.1.0 | NX02_RS02540 and NX02_RS02140 and NX02_RS07410 and NX02_RS20035 and NX02_RS26435 and NX02_RS09055 | -
4-methyl-3-oxo-pentanoyl-ACP:NADP+ oxidoreductase | NADPH + H+ + 4-methyl-3-oxo-pentanoyl-ACP ⇌ NADP + 4-methyl-3-hydroxy-pentanoyl-ACP | cytosol | 1.1.1.0 | NX02_RS14035 and NX02_RS17820 and NX02_RS12105 and NX02_RS05920 and NX02_RS01510 and NX02_RS14120 and NX02_RS12145 and NX02_RS10380 and NX02_RS04810 and NX02_RS12110 and NX02_RS27380 and NX02_RS17815 and NX02_RS18395 and NX02_RS13145 and NX02_RS04350 and NX02_RS09985 and NX02_RS07435 and NX02_RS06005 and NX02_RS07035 and NX02_RS22110 and NX02_RS11010 and NX02_RS16580 and NX02_RS21865 and NX02_RS15315 and NX02_RS17310 and NX02_RS01115 and NX02_RS03140 and NX02_RS01055 and NX02_RS05905 and NX02_RS08320 and NX02_RS21715 and NX02_RS07395 and NX02_RS03220 | -
4-methyl-3-oxo-hexanoyl-ACP:NADP+ oxidoreductase | NADPH + H+ + 4-methyl-3-oxo-hexanoyl-ACP ⇌ NADP + 4-methyl-3-hydroxy-hexanoyl-ACP | cytosol | 1.1.1.0 | NX02_RS14035 and NX02_RS17820 and NX02_RS12105 and NX02_RS05920 and NX02_RS01510 and NX02_RS14120 and NX02_RS12145 and NX02_RS12110 and NX02_RS04810 and NX02_RS10380 and NX02_RS27380 and NX02_RS17815 and NX02_RS18395 and NX02_RS13145 and NX02_RS04350 and NX02_RS09985 and NX02_RS07435 and NX02_RS06005 and NX02_RS07035 and NX02_RS22110 and NX02_RS11010 and NX02_RS16580 and NX02_RS21865 and NX02_RS15315 and NX02_RS17310 and NX02_RS01115 and NX02_RS03140 and NX02_RS01055 and NX02_RS08320 and NX02_RS05905 and NX02_RS21715 and NX02_RS07395 and NX02_RS03220 | -
4-methyl-3-hydroxy-hexanoyl-ACP hydro-lyase | 4-methyl-3-hydroxy-hexanoyl-ACP → H2O + 4-methyl-trans-hex-2-enoyl-ACP | cytosol | 4.2.1.0 | - | -
4-methyl-trans-hex-2-enoyl-ACP:NADP+ oxidoreductase (A-specific) | NADPH + H+ + 4-methyl-trans-hex-2-enoyl-ACP → NADP + 4-methyl-hexanoyl-ACP | cytosol | 1.3.1.0 | NX02_RS02885 and NX02_RS03690 and NX02_RS25640 and NX02_RS11685 and NX02_RS25660 | -
4-methyl-hexanoyl-ACP:malonyl-[acyl-carrier-protein] C-acyltransferase (decarboxylating) | Malonyl-acyl-carrierprotein- + 4-methyl-hexanoyl-ACP → CO2 + ACP + 6-methyl-3-oxo-octanoyl-ACP | cytosol | 2.3.1.0 | NX02_RS11000 and NX02_RS24600 | -
6-methyl-3-oxo-octanoyl-ACP:NADP+ oxidoreductase | NADPH + H+ + 6-methyl-3-oxo-octanoyl-ACP ⇌ NADP + 6-methyl-3-hydroxy-octanoyl-ACP | cytosol | 1.1.1.0 | NX02_RS14035 and NX02_RS17820 and NX02_RS12105 and NX02_RS05920 and NX02_RS01510 and NX02_RS14120 and NX02_RS12145 and NX02_RS12110 and NX02_RS04810 and NX02_RS10380 and NX02_RS27380 and NX02_RS17815 and NX02_RS18395 and NX02_RS13145 and NX02_RS04350 and NX02_RS09985 and NX02_RS07435 and NX02_RS06005 and NX02_RS07035 and NX02_RS22110 and NX02_RS11010 and NX02_RS16580 and NX02_RS21865 and NX02_RS15315 and NX02_RS17310 and NX02_RS01115 and NX02_RS03140 and NX02_RS01055 and NX02_RS08320 and NX02_RS05905 and NX02_RS21715 and NX02_RS07395 and NX02_RS03220 | -
6-methyl-3-hydroxy-octanoyl-ACP hydro-lyase | 6-methyl-3-hydroxy-octanoyl-ACP → H2O + 6-methyl-trans-oct-2-enoyl-ACP | cytosol | 4.2.1.0 | - | -
6-methyl-trans-oct-2-enoyl-ACP:NAD+ oxidoreductase (A-specific) | NADH + H+ + 6-methyl-trans-oct-2-enoyl-ACP → NAD + 6-methyl-octanoyl-ACP | cytosol | 1.3.1.0 | NX02_RS02540 and NX02_RS02140 and NX02_RS07410 and NX02_RS20035 and NX02_RS26435 and NX02_RS09055 | -
6-methyl-octanoyl-ACP:malonyl-[acyl-carrier-protein] C-acyltransferase (decarboxylating) | Malonyl-acyl-carrierprotein- + 6-methyl-octanoyl-ACP → CO2 + ACP + 8-methyl-3-oxo-decanoyl-ACP | cytosol | 2.3.1.0 | NX02_RS11000 and NX02_RS24600 | -
8-methyl-3-oxo-decanoyl-ACP:NADP+ oxidoreductase | NADPH + H+ + 8-methyl-3-oxo-decanoyl-ACP ⇌ NADP + 8-methyl-3-hydroxy-decanoyl-ACP | cytosol | 1.1.1.0 | NX02_RS14035 and NX02_RS17820 and NX02_RS12105 and NX02_RS05920 and NX02_RS01510 and NX02_RS14120 and NX02_RS12145 and NX02_RS12110 and NX02_RS04810 and NX02_RS10380 and NX02_RS27380 and NX02_RS17815 and NX02_RS18395 and NX02_RS13145 and NX02_RS04350 and NX02_RS09985 and NX02_RS07435 and NX02_RS06005 and NX02_RS07035 and NX02_RS22110 and NX02_RS11010 and NX02_RS16580 and NX02_RS21865 and NX02_RS15315 and NX02_RS17310 and NX02_RS01115 and NX02_RS03140 and NX02_RS01055 and NX02_RS08320 and NX02_RS05905 and NX02_RS21715 and NX02_RS07395 and NX02_RS03220 | -
8-methyl-3-hydroxy-decanoyl-ACP hydro-lyase | 8-methyl-3-hydroxy-decanoyl-ACP → H2O + 8-methyl-trans-dec-2-enoyl-ACP | cytosol | 4.2.1.0 | - | -